Fatty Acid Degradation in Shouchella clausii
Subsystem of 79880.20 (emmamglass/ProbioticsAndWomensHealth), a genome-scale metabolic model of Shouchella clausii. It holds 9 reactions and 23 genes.
The model file names no subsystems; reactions are grouped by the subsystem or pathway that their identifiers have in BiGG, VMH, KEGG or MetaCyc, so a group may be only a fragment of its pathway.
Gene identifiers with a prefix, such as caby:Cabys_569, appear to be sequence matches in KEGG and can belong to other species.

1. primary_alcohol:NAD+ oxidoreductase, EC 1.1.1.1, 1.1.1.71
   1-Alcohol + NAD <-> RCHO + NADH + H+  (cytosol)
   Genes: caby:Cabys_569 or bcl:ABC0046 or bcl:ABC0042 or bcl:ABC3413 or reh:H16_B1699 or bcl:ABC3428 or ene:ENT_01630 or btk:BT9727_3273

2. Aldehyde:NAD+ oxidoreductase, EC 1.2.1.3, 1.2.1.5
   H2O + NAD + RCHO <-> Fatty acid + NADH + 2 H+  (cytosol)
   Genes: bcl:ABC1279 or bcl:ABC0047

3. Butanoyl-CoA:oxygen 2-oxidoreductase, EC 1.3.3.6, 1.3.8.1, 1.3.99.-
   FAD + Butyryl-CoA <-> Crotonyl-CoA + FADH2  (cytosol)
   Genes: afl:Aflv_2736 or boz:DBV39_08730 or eat:EAT1b_0815 or btk:BT9727_2327 or fnu:FN1424

4. Probable Enoyl-Coa Hydratase/Isomerase, EC 4.2.1.-, 4.2.1.17, 4.2.1.55
   H2O + Crotonyl-CoA <-> (S)-3-Hydroxybutyryl-CoA  (cytosol)
   Genes: bcl:ABC2671 or dex:HWD60_13890 or bae:BATR1942_02830

5. Long-Chain-3-Hydroxyacyl-Coa Dehydrogenase, EC 1.1.1.211, 1.1.1.35
   NAD + (S)-3-Hydroxybutyryl-CoA <-> NADH + H+ + Acetoacetyl-CoA  (cytosol)
   Genes: bcl:ABC2990 or cbw:RR42_s3042

6. Acetyl-Coa C-Acyltransferase, Putative / 3-Ketoacyl-Coa Thiolase, Putative, EC 2.3.1.9
   2 Acetyl-CoA <-> CoA + Acetoacetyl-CoA  (cytosol)
   Genes: bcl:ABC3617 or bcl:ABC0345 or bcl:ABC3891

7. Lauroyl-CoA:(acceptor) 2,3-oxidoreductase, EC 1.3.3.6, 1.3.99.-, 1.3.99.13
   FADH2 + (2E)-Dodecenoyl-CoA -> Lauroyl-CoA + FAD  (cytosol)
   Genes: boz:DBV39_08730 or btk:BT9727_2327

8. Octanoyl-CoA:oxygen 2-oxidoreductase, EC 1.3.3.6, 1.3.99.-, 1.3.99.13
   FADH2 + (2E)-Octenoyl-CoA -> Octanoyl-CoA + FAD  (cytosol)
   Genes: boz:DBV39_08730 or btk:BT9727_2327

9. Decanoyl-CoA:(acceptor) 2,3-oxidoreductase, EC 1.3.3.6, 1.3.99.-, 1.3.99.13
   FADH2 + (2E)-Decenoyl-CoA -> Decanoyl-CoA + FAD  (cytosol)
   Genes: boz:DBV39_08730 or btk:BT9727_2327

Genes: caby:Cabys_569, bcl:ABC0046, bcl:ABC0042, bcl:ABC3413, reh:H16_B1699, bcl:ABC3428, ene:ENT_01630, btk:BT9727_3273, afl:Aflv_2736, boz:DBV39_08730, eat:EAT1b_0815, btk:BT9727_2327, fnu:FN1424, bcl:ABC1279, bcl:ABC0047, bcl:ABC2671, dex:HWD60_13890, bae:BATR1942_02830, bcl:ABC2990, cbw:RR42_s3042, bcl:ABC3617, bcl:ABC0345, bcl:ABC3891